# Metabolic pathways - Corynebacterium pseudotuberculosis Ft_2193/67 (part 3 of 5)
KEGG pathway cpsf01100
Organism: Corynebacterium pseudotuberculosis Ft_2193/67 (Prokaryotes > Bacteria > Actinomycetota > Corynebacterium)
Derived from the reference map by orthology, which does not show that the pathway is active here.

## GDP-Man biosynthesis, Fru-6P => GDP-Man (module M01000, complete in this genome)
Step 3: D-Mannose 1-phosphate <=> GDP-mannose. GTP + D-Mannose 1-phosphate <=> Diphosphate + GDP-mannose (R00885, EC 2.7.7.13). Catalysed by mannose-1-phosphate guanylyltransferase: CPTC_00142.

## Cysteine biosynthesis, serine => cysteine (module M00021, complete in this genome)
Step 1: L-Serine <=> O-Acetyl-L-serine. L-Serine + Acetyl-CoA <=> O-Acetyl-L-serine + CoA (R00586, EC 2.3.1.30). Catalysed by serine O-acetyltransferase: CPTC_01120.
Step 2: O-Acetyl-L-serine + Hydrogen sulfide <=> L-Cysteine. O-Acetyl-L-serine + Hydrogen sulfide <=> L-Cysteine + Acetate (R00897, EC 2.5.1.47). Catalysed by cysteine synthase: CPTC_01121.

## Phosphate acetyltransferase-acetate kinase pathway, acetyl-CoA => acetate (module M00579, complete in this genome)
Step 1: Acetyl-CoA <=> Acetyl phosphate. Acetyl-CoA + Orthophosphate <=> CoA + Acetyl phosphate (R00230, EC 2.3.1.8). Catalysed by phosphate acetyltransferase: CPTC_00984.
Step 2: Acetyl phosphate <=> Acetate. ATP + Acetate <=> ADP + Acetyl phosphate (R00315, EC 2.7.2.1). Catalysed by acetate kinase: CPTC_00985.

## Glycogen degradation, glycogen => glucose-6P (module M00855, complete in this genome)
Step 1: Starch <=> D-Glucose 1-phosphate. Starch + Orthophosphate <=> Amylose + D-Glucose 1-phosphate (R02111, EC 2.4.1.1). Catalysed by glycogen phosphorylase: CPTC_01924; 4-alpha-glucanotransferase: CPTC_02126; pullulanase: CPTC_01248.
Step 2: D-Glucose 1-phosphate <=> D-Glucose 6-phosphate (R08639, EC 5.4.2.2). Catalysed by phosphoglucomutase: CPTC_00050.

## Tetrahydrofolate biosynthesis, GTP => THF (module M00126, partly present)
Step 1: GTP <=> Formamidopyrimidine nucleoside triphosphate. GTP + H2O <=> Formamidopyrimidine nucleoside triphosphate (R00428, EC 3.5.4.16). Catalysed by GTP cyclohydrolase IA: CPTC_01026.
Step 2: Formamidopyrimidine nucleoside triphosphate <=> 2,5-Diaminopyrimidine nucleoside triphosphate. Formamidopyrimidine nucleoside triphosphate + H2O <=> 2,5-Diaminopyrimidine nucleoside triphosphate + Formate (R05046, EC 3.5.4.16). Catalysed by GTP cyclohydrolase IA: CPTC_01026.
Step 3: 2,5-Diaminopyrimidine nucleoside triphosphate <=> 2,5-Diamino-6-(5'-triphosphoryl-3',4'-trihydroxy-2'-oxopentyl)-amino-4-oxopyrimidine (R05048, EC 3.5.4.16). Catalysed by GTP cyclohydrolase IA: CPTC_01026.
Step 4: 2,5-Diamino-6-(5'-triphosphoryl-3',4'-trihydroxy-2'-oxopentyl)-amino-4-oxopyrimidine <=> 7,8-Dihydroneopterin 3'-triphosphate. 7,8-Dihydroneopterin 3'-triphosphate + H2O <=> 2,5-Diamino-6-(5'-triphosphoryl-3',4'-trihydroxy-2'-oxopentyl)-amino-4-oxopyrimidine (R04639, EC 3.5.4.16). Catalysed by GTP cyclohydrolase IA: CPTC_01026.
Step 5: 7,8-Dihydroneopterin 3'-triphosphate <=> Dihydroneopterin phosphate. Reaction R04638. No gene is listed for this step.
Step 6: Dihydroneopterin phosphate <=> 7,8-Dihydroneopterin. Reaction R04621. No gene is listed for this step.
Step 7: 7,8-Dihydroneopterin <=> 6-(Hydroxymethyl)-7,8-dihydropterin. 7,8-Dihydroneopterin <=> Glycolaldehyde + 6-(Hydroxymethyl)-7,8-dihydropterin (R03504, EC 4.1.2.25). Catalysed by 7,8-dihydroneopterin aldolase/epimerase/oxygenase: CPTC_01028.
Step 8: 6-(Hydroxymethyl)-7,8-dihydropterin <=> 6-Hydroxymethyl-7,8-dihydropterin diphosphate. ATP + 6-(Hydroxymethyl)-7,8-dihydropterin <=> AMP + 6-Hydroxymethyl-7,8-dihydropterin diphosphate (R03503, EC 2.7.6.3). Catalysed by 2-amino-4-hydroxy-6-hydroxymethyldihydropteridine diphosphokinase: CPTC_01029.
Step 9: From the product of step 7: 6-(Hydroxymethyl)-7,8-dihydropterin <=> Dihydropteroate. 6-(Hydroxymethyl)-7,8-dihydropterin + 4-Aminobenzoate <=> Dihydropteroate + H2O (R03066, EC 2.5.1.15). Catalysed by dihydropteroate synthase: CPTC_01027, CPTC_01326.
Step 10: From the product of step 8: 6-Hydroxymethyl-7,8-dihydropterin diphosphate <=> Dihydropteroate. 6-Hydroxymethyl-7,8-dihydropterin diphosphate + 4-Aminobenzoate <=> Diphosphate + Dihydropteroate (R03067, EC 2.5.1.15). Catalysed by dihydropteroate synthase: CPTC_01027, CPTC_01326.
Step 11: Dihydropteroate <=> Dihydrofolate. ATP + Dihydropteroate + L-Glutamate <=> ADP + Orthophosphate + Dihydrofolate (R02237, EC 6.3.2.12, 6.3.2.17). Catalysed by dihydrofolate synthase / folylpolyglutamate synthase: CPTC_02187.
Step 12: Dihydrofolate <=> Tetrahydrofolate. Tetrahydrofolate + NAD+ <=> Dihydrofolate + NADH + H+ (R00936, EC 1.5.1.3). Catalysed by dihydrofolate reductase: CPTC_01173. Alternatively: Tetrahydrofolate + NADP+ <=> Dihydrofolate + NADPH + H+ (R00939, EC 1.5.1.3). Catalysed by dihydrofolate reductase: CPTC_01173.

## Cobalamin biosynthesis, aerobic, uroporphyrinogen III => precorrin 2 => cobyrinate a,c-diamide (module M00925, partly present)
Step 1: Uroporphyrinogen III <=> Precorrin 2. 2 S-Adenosyl-L-methionine + Uroporphyrinogen III <=> 2 S-Adenosyl-L-homocysteine + Precorrin 2 (R03194, EC 2.1.1.107). Catalysed by uroporphyrin-III C-methyltransferase: CPTC_01858; uroporphyrinogen III methyltransferase / synthase: CPTC_00389.
Step 2: Precorrin 2 <=> Precorrin 3A. S-Adenosyl-L-methionine + Precorrin 2 <=> S-Adenosyl-L-homocysteine + Precorrin 3A + H+ (R03948, EC 2.1.1.130). Catalysed by precorrin-2 C20-methyltransferase / precorrin-3B C17-methyltransferase: CPTC_01583.
Step 3: Precorrin 3A <=> Precorrin 3B. Precorrin 3A + Oxygen + NADH + H+ <=> Precorrin 3B + NAD+ + H2O (R05217, EC 1.14.13.83). Catalysed by precorrin-3B synthase: CPTC_01581.
Step 4: Precorrin 3B <=> Precorrin 4. S-Adenosyl-L-methionine + Precorrin 3B <=> S-Adenosyl-L-homocysteine + Precorrin 4 (R05180, EC 2.1.1.131). Catalysed by precorrin-2 C20-methyltransferase / precorrin-3B C17-methyltransferase: CPTC_01583.
Step 5: Precorrin 4 <=> Precorrin 5. S-Adenosyl-L-methionine + Precorrin 4 <=> S-Adenosyl-L-homocysteine + Precorrin 5 (R05181, EC 2.1.1.133). Catalysed by precorrin-4/cobalt-precorrin-4 C11-methyltransferase: CPTC_01585.
Step 6: Precorrin 5 <=> Precorrin 6X. Precorrin 6X + Acetate + S-Adenosyl-L-homocysteine <=> Precorrin 5 + S-Adenosyl-L-methionine + H2O (R05219, EC 2.1.1.152). Catalysed by precorrin-6A synthase: CPTC_01171.
Step 7: Precorrin 6X <=> Precorrin 6Y. Precorrin 6Y + NADP+ <=> Precorrin 6X + NADPH + H+ (R05150, EC 1.3.1.54). Catalysed by precorrin-6A/cobalt-precorrin-6A reductase: CPTC_01584.
Step 8: Precorrin 6Y <=> Precorrin 8X. 2 S-Adenosyl-L-methionine + Precorrin 6Y <=> 2 S-Adenosyl-L-homocysteine + Precorrin 8X + CO2 (R05149, EC 2.1.1.132). Catalysed by precorrin-6B C5,15-methyltransferase / cobalt-precorrin-6B C5,C15-methyltransferase: CPTC_01586.
Step 9: Precorrin 8X <=> Hydrogenobyrinate (R05177, EC 5.4.99.61). Catalysed by precorrin-8X/cobalt-precorrin-8 methylmutase: CPTC_01582.
Step 10: Hydrogenobyrinate <=> Hydrogenobyrinate a,c diamide. Hydrogenobyrinate + 2 L-Glutamine + 2 ATP + 2 H2O <=> Hydrogenobyrinate a,c diamide + 2 Orthophosphate + 2 L-Glutamate + 2 ADP (R05224, EC 6.3.5.9). Catalysed by cobyrinic acid a,c-diamide synthase: CPTC_01862.
Step 11: Hydrogenobyrinate a,c diamide <=> Cob(II)yrinate a,c diamide. Hydrogenobyrinate a,c diamide + Cobalt ion + ATP + H2O <=> Cob(II)yrinate a,c diamide + Orthophosphate + ADP + H+ (R05227, EC 6.6.1.2). Catalysed by cobaltochelatase CobN: CPTC_01580.

## Heme biosynthesis, plants and bacteria, glutamate => heme (module M00121, partly present)
Step 1: L-Glutamate <=> L-Glutamyl-tRNA(Glu). tRNA(Glu) + L-Glutamate + ATP <=> L-Glutamyl-tRNA(Glu) + Diphosphate + AMP (R05578, EC 6.1.1.17). Catalysed by glutamyl-tRNA synthetase: CPTC_00530, CPTC_01458.
Step 2: L-Glutamyl-tRNA(Glu) <=> (S)-4-Amino-5-oxopentanoate. Reaction R04109 (CPTC_00391), as in step 1 of module M00926.
Step 3: (S)-4-Amino-5-oxopentanoate <=> 5-Aminolevulinate. Reaction R02272 (CPTC_00382), as in step 2 of module M00926.
Step 4: 5-Aminolevulinate <=> Porphobilinogen. Reaction R00036 (CPTC_00388), as in step 3 of module M00926.
Step 5: Porphobilinogen <=> Hydroxymethylbilane. Reaction R00084 (CPTC_00390), as in step 4 of module M00926.
Step 6: Hydroxymethylbilane <=> Uroporphyrinogen III. Reaction R03165 (CPTC_00389), as in step 5 of module M00926.
Step 7: Uroporphyrinogen III <=> Coproporphyrinogen III. Reaction R03197 (CPTC_00385), as in step 6 of module M00926.
Step 8: Coproporphyrinogen III <=> Protoporphyrinogen IX. Reaction R03220 or R06895. No gene is listed for this step.
Step 9: Protoporphyrinogen IX <=> Protoporphyrin. Protoporphyrinogen IX + 3 Oxygen <=> Protoporphyrin + 3 Hydrogen peroxide (R03222, EC 1.3.3.4). Catalysed by protoporphyrinogen/coproporphyrinogen III oxidase: CPTC_00384.
Step 10: Protoporphyrin <=> Heme. Protoporphyrin + Fe2+ <=> Heme + 2 H+ (R00310, EC 4.98.1.1). Catalysed by protoporphyrin/coproporphyrin ferrochelatase: CPTC_01638.

## Riboflavin biosynthesis, plants and bacteria, GTP => riboflavin/FMN/FAD (module M00125, partly present)
Step 1: GTP <=> 2,5-Diamino-6-(5-phospho-D-ribosylamino)pyrimidin-4(3H)-one. GTP + 4 H2O <=> Formate + 2,5-Diamino-6-(5-phospho-D-ribosylamino)pyrimidin-4(3H)-one + 2 Orthophosphate (R00425, EC 3.5.4.25). Catalysed by 3,4-dihydroxy 2-butanone 4-phosphate synthase / GTP cyclohydrolase II: CPTC_01678.
Step 2: 2,5-Diamino-6-(5-phospho-D-ribosylamino)pyrimidin-4(3H)-one <=> 5-Amino-6-(5'-phosphoribosylamino)uracil. 2,5-Diamino-6-(5-phospho-D-ribosylamino)pyrimidin-4(3H)-one + H2O <=> 5-Amino-6-(5'-phosphoribosylamino)uracil + Ammonia (R03459, EC 3.5.4.26). Catalysed by diaminohydroxyphosphoribosylaminopyrimidine deaminase / 5-amino-6-(5-phosphoribosylamino)uracil reductase: CPTC_01680.
Step 3: 5-Amino-6-(5'-phosphoribosylamino)uracil <=> 5-Amino-6-(5'-phospho-D-ribitylamino)uracil. 5-Amino-6-(5'-phospho-D-ribitylamino)uracil + NADP+ <=> 5-Amino-6-(5'-phosphoribosylamino)uracil + NADPH + H+ (R03458, EC 1.1.1.193). Catalysed by diaminohydroxyphosphoribosylaminopyrimidine deaminase / 5-amino-6-(5-phosphoribosylamino)uracil reductase: CPTC_01680.
Step 4: 5-Amino-6-(5'-phospho-D-ribitylamino)uracil <=> 5-Amino-6-(1-D-ribitylamino)uracil. Reaction R07280. No gene is listed for this step.
Step 5: New starting compound: D-Ribulose 5-phosphate <=> L-3,4-Dihydroxybutan-2-one 4-phosphate. D-Ribulose 5-phosphate <=> L-3,4-Dihydroxybutan-2-one 4-phosphate + Formate (R07281, EC 4.1.99.12). Catalysed by 3,4-dihydroxy 2-butanone 4-phosphate synthase / GTP cyclohydrolase II: CPTC_01678.
Step 6: 5-Amino-6-(1-D-ribitylamino)uracil + L-3,4-Dihydroxybutan-2-one 4-phosphate <=> 6,7-Dimethyl-8-(D-ribityl)lumazine. 5-Amino-6-(1-D-ribitylamino)uracil + L-3,4-Dihydroxybutan-2-one 4-phosphate <=> 6,7-Dimethyl-8-(D-ribityl)lumazine + 2 H2O + Orthophosphate (R04457, EC 2.5.1.78). Catalysed by 6,7-dimethyl-8-ribityllumazine synthase: CPTC_01677.
Step 7: 6,7-Dimethyl-8-(D-ribityl)lumazine <=> Riboflavin. 2 6,7-Dimethyl-8-(D-ribityl)lumazine <=> Riboflavin + 5-Amino-6-(1-D-ribitylamino)uracil (R00066, EC 2.5.1.9). Catalysed by riboflavin synthase: CPTC_01679.
Step 8: Riboflavin <=> FMN. ATP + Riboflavin <=> ADP + FMN (R00549, EC 2.7.1.26). Catalysed by riboflavin kinase / FMN adenylyltransferase: CPTC_01844.
Step 9: FMN <=> FAD. ATP + FMN <=> Diphosphate + FAD (R00161, EC 2.7.7.2). Catalysed by riboflavin kinase / FMN adenylyltransferase: CPTC_01844.

## Menaquinone biosynthesis, chorismate (+ polyprenyl-PP) => menaquinol (module M00116, partly present)
Step 1: Chorismate <=> Isochorismate (R01717, EC 5.4.4.2). Catalysed by isochorismate synthase: CPTC_01457.
Step 2: Isochorismate <=> 2-Succinyl-5-enolpyruvyl-6-hydroxy-3-cyclohexene-1-carboxylate. Isochorismate + 2-Oxoglutarate <=> 2-Succinyl-5-enolpyruvyl-6-hydroxy-3-cyclohexene-1-carboxylate + CO2 (R08165, EC 2.2.1.9). Catalysed by 2-succinyl-5-enolpyruvyl-6-hydroxy-3-cyclohexene-1-carboxylate synthase: CPTC_00365.
Step 3: 2-Succinyl-5-enolpyruvyl-6-hydroxy-3-cyclohexene-1-carboxylate <=> (1R,6R)-6-Hydroxy-2-succinylcyclohexa-2,4-diene-1-carboxylate. Reaction R08166. No gene is listed for this step.
Step 4: (1R,6R)-6-Hydroxy-2-succinylcyclohexa-2,4-diene-1-carboxylate <=> 2-Succinylbenzoate. 2-Succinylbenzoate + H2O <=> (1R,6R)-6-Hydroxy-2-succinylcyclohexa-2,4-diene-1-carboxylate (R04031, EC 4.2.1.113). Catalysed by o-succinylbenzoate synthase: CPTC_00366.
Step 5: 2-Succinylbenzoate <=> 2-Succinylbenzoyl-CoA. ATP + 2-Succinylbenzoate + CoA <=> AMP + Diphosphate + 2-Succinylbenzoyl-CoA (R04030, EC 6.2.1.26). Catalysed by o-succinylbenzoate---CoA ligase: CPTC_00369.
Step 6: 2-Succinylbenzoyl-CoA <=> 1,4-Dihydroxy-2-naphthoyl-CoA. 2-Succinylbenzoyl-CoA <=> 1,4-Dihydroxy-2-naphthoyl-CoA + H2O (R07263, EC 4.1.3.36). Catalysed by naphthoate synthase: CPTC_00368.
Step 7: 1,4-Dihydroxy-2-naphthoyl-CoA <=> 1,4-Dihydroxy-2-naphthoate. 1,4-Dihydroxy-2-naphthoyl-CoA + H2O <=> 1,4-Dihydroxy-2-naphthoate + CoA (R07262, EC 3.1.2.28). Catalysed by 1,4-dihydroxy-2-naphthoyl-CoA hydrolase: CPTC_01567.
Step 8: 1,4-Dihydroxy-2-naphthoate + all-trans-Polyprenyl diphosphate <=> Demethylmenaquinol. all-trans-Polyprenyl diphosphate + 1,4-Dihydroxy-2-naphthoate <=> Demethylmenaquinol + Diphosphate + CO2 (R10757, EC 2.5.1.74). Catalysed by 1,4-dihydroxy-2-naphthoate polyprenyltransferase: CPTC_00370.
Step 9: Demethylmenaquinol <=> Menaquinol. Demethylmenaquinol + S-Adenosyl-L-methionine <=> Menaquinol + S-Adenosyl-L-homocysteine (R09736, EC 2.1.1.163). Catalysed by demethylmenaquinone methyltransferase / 2-methoxy-6-polyprenyl-1,4-benzoquinol methylase: CPTC_00362.

## Reductive citrate cycle (Arnon-Buchanan cycle) (module M00173, partly present)
Step 1: Acetyl-CoA <=> Pyruvate. Reaction R01196 or R10866. No gene is listed for this step.
Step 2: Pyruvate <=> Phosphoenolpyruvate. Reaction R00199 or R00206. No gene is listed for this step.
Step 3: Phosphoenolpyruvate <=> Oxaloacetate. Orthophosphate + Oxaloacetate <=> H2O + Phosphoenolpyruvate + CO2 (R00345, EC 4.1.1.31). Catalysed by phosphoenolpyruvate carboxylase: CPTC_01668.
  Alternative to steps 2-3: Pyruvate <=> Oxaloacetate. ATP + Pyruvate + HCO3- <=> ADP + Orthophosphate + Oxaloacetate (R00344, EC 6.4.1.1). Catalysed by pyruvate carboxylase: CPTC_00173.
Step 4: Oxaloacetate <=> (S)-Malate. Reaction R00342 (CPTC_02189), as in step 10 of module M00009.
Step 5: (S)-Malate <=> Fumarate. Reaction R01082 (CPTC_01283), as in step 9 of module M00009.
Step 6: Fumarate <=> Succinate. Reaction R02164 (CPTC_00420, CPTC_00419, CPTC_00421), as in step 8 of module M00009.
Step 7: Succinate <=> Succinyl-CoA. Reaction R00405. No gene is listed for this step.
Step 8: Succinyl-CoA <=> 2-Oxoglutarate. Reaction R01197. No gene is listed for this step.
Step 9: 2-Oxoglutarate <=> Isocitrate. Reaction R00267 (CPTC_00191), as in step 3 of module M00009.
Step 10: Isocitrate <=> cis-Aconitate. Reaction R01900 (CPTC_01641), as in step 2 of module M00009.
Step 11: cis-Aconitate <=> Citrate. Reaction R01325 (CPTC_01641), as in step 2 of module M00009.
Step 12: Citrate <=> (3S)-Citryl-CoA. Reaction R01322. No gene is listed for this step.
Step 13: (3S)-Citryl-CoA <=> Oxaloacetate + Acetyl-CoA. Reaction R00354. No gene is listed for this step.

## Methionine biosynthesis, aspartate => homoserine => methionine (module M00017, partly present)
Step 1: L-Aspartate <=> 4-Phospho-L-aspartate. Reaction R00480 (CPTC_00495), as in step 1 of module M00016.
Step 2: 4-Phospho-L-aspartate <=> L-Aspartate 4-semialdehyde. Reaction R02291 (CPTC_00492), as in step 2 of module M00016.
Step 3: L-Aspartate 4-semialdehyde <=> L-Homoserine. Reaction R01773 (CPTC_01379), as in step 3 of module M00018. Alternatively: Reaction R01775 (CPTC_01379), as in step 3 of module M00018.
Step 4: L-Homoserine <=> O-Succinyl-L-homoserine. Succinyl-CoA + L-Homoserine <=> CoA + O-Succinyl-L-homoserine (R01777, EC 2.3.1.46). Catalysed by homoserine O-acetyltransferase/O-succinyltransferase: CPTC_00201.
Step 5: O-Succinyl-L-homoserine <=> L-Cystathionine. Reaction R03260. No gene is listed for this step.
Step 6: From the product of step 3: L-Homoserine <=> O-Phospho-L-homoserine. Reaction R01771 (CPTC_01380), as in step 4 of module M00018.
Step 7: O-Phospho-L-homoserine <=> L-Cystathionine. Reaction R13363. No gene is listed for this step.
Step 8: L-Cystathionine <=> L-Homocysteine. Reaction R01286. No gene is listed for this step.
Step 9: L-Homocysteine <=> L-Methionine. 5-Methyltetrahydrofolate + L-Homocysteine <=> Tetrahydrofolate + L-Methionine (R00946, EC 2.1.1.13). Catalysed by 5-methyltetrahydrofolate--homocysteine methyltransferase: CPTC_01611.

## De novo pyrimidine biosynthesis, glutamine (+ PRPP) => UMP (module M00051, partly present)
Step 1: L-Glutamine <=> Carbamoyl phosphate. 2 ATP + L-Glutamine + HCO3- + H2O <=> 2 ADP + Orthophosphate + L-Glutamate + Carbamoyl phosphate (R00575, EC 6.3.5.5). Catalysed by carbamoyl-phosphate synthase large subunit: CPTC_01693; carbamoyl-phosphate synthase small subunit: CPTC_01694.
Step 2: Carbamoyl phosphate <=> N-Carbamoyl-L-aspartate. Carbamoyl phosphate + L-Aspartate <=> Orthophosphate + N-Carbamoyl-L-aspartate (R01397, EC 2.1.3.2). Catalysed by aspartate carbamoyltransferase catalytic subunit: CPTC_01696.
Step 3: N-Carbamoyl-L-aspartate <=> (S)-Dihydroorotate. (S)-Dihydroorotate + H2O <=> N-Carbamoyl-L-aspartate (R01993, EC 3.5.2.3). Catalysed by dihydroorotase: CPTC_01695.
Step 4: (S)-Dihydroorotate <=> Orotate. (S)-Dihydroorotate + Quinone <=> Orotate + Hydroquinone (R01868, EC 1.3.5.2). Catalysed by dihydroorotate dehydrogenase: CPTC_01617.
Step 5: Orotate + 5-Phospho-alpha-D-ribose 1-diphosphate <=> Orotidine 5'-phosphate. Orotidine 5'-phosphate + Diphosphate <=> Orotate + 5-Phospho-alpha-D-ribose 1-diphosphate (R01870, EC 2.4.2.10). Catalysed by orotate phosphoribosyltransferase: CPTC_00951.
Step 6: Orotidine 5'-phosphate <=> UMP. Orotidine 5'-phosphate <=> UMP + CO2 (R00965, EC 4.1.1.23). Catalysed by orotidine-5'-phosphate decarboxylase: CPTC_01692.

## Adenine ribonucleotide degradation, AMP => Urate (module M00958, partly present)
Step 1: AMP <=> IMP. Reaction R00181. No gene is listed for this step.
Step 2: IMP <=> Inosine. IMP + H2O <=> Inosine + Orthophosphate (R01126, EC 3.1.3.5). Catalysed by 5'-nucleotidase: CPTC_02091.
Step 3: From the substrate of step 1: AMP <=> Adenosine. AMP + H2O <=> Adenosine + Orthophosphate (R00183, EC 3.1.3.5). Catalysed by 5'-nucleotidase: CPTC_02091.
Step 4: Adenosine <=> Inosine. Adenosine + H2O <=> Inosine + Ammonia (R01560, EC 3.5.4.4). Catalysed by adenosine deaminase: CPTC_00182; purine-nucleoside/S-methyl-5'-thioadenosine phosphorylase / adenosine deaminase: CPTC_01969.
Step 5: Inosine <=> Hypoxanthine. Inosine + Orthophosphate <=> Hypoxanthine + alpha-D-Ribose 1-phosphate (R01863, EC 2.4.2.1). Catalysed by purine-nucleoside phosphorylase: CPTC_00504; purine-nucleoside/S-methyl-5'-thioadenosine phosphorylase / adenosine deaminase: CPTC_01969.
Step 6: Hypoxanthine <=> Xanthine. Reaction R01768 or R01769. No gene is listed for this step.
Step 7: Xanthine <=> Urate. Reaction R02103 or R02107. No gene is listed for this step.

## Phenylalanine biosynthesis, chorismate => phenylpyruvate => phenylalanine (module M00024, partly present)
Step 1: Chorismate <=> Prephenate (R01715, EC 5.4.99.5). Catalysed by chorismate mutase: CPTC_01183.
Step 2: Prephenate <=> Phenylpyruvate. Prephenate <=> Phenylpyruvate + H2O + CO2 (R01373, EC 4.2.1.51). Catalysed by prephenate dehydratase: CPTC_00819.
Step 3: Phenylpyruvate <=> L-Phenylalanine. L-Phenylalanine + 2-Oxoglutarate <=> Phenylpyruvate + L-Glutamate (R00694, EC 2.6.1.9). Catalysed by histidinol-phosphate aminotransferase: CPTC_00546, CPTC_01940, CPTC_02082.

## Tyrosine biosynthesis, chorismate => HPP => tyrosine (module M00025, partly present)
Step 1: Chorismate <=> Prephenate. Reaction R01715 (CPTC_01183), as in step 1 of module M00024.
Step 2: Prephenate <=> 3-(4-Hydroxyphenyl)pyruvate. Prephenate + NAD+ <=> 3-(4-Hydroxyphenyl)pyruvate + CO2 + NADH + H+ (R01728, EC 1.3.1.12). Catalysed by prephenate dehydrogenase: CPTC_00535.
Step 3: 3-(4-Hydroxyphenyl)pyruvate <=> L-Tyrosine. L-Tyrosine + 2-Oxoglutarate <=> 3-(4-Hydroxyphenyl)pyruvate + L-Glutamate (R00734, EC 2.6.1.9). Catalysed by histidinol-phosphate aminotransferase: CPTC_00546, CPTC_01940, CPTC_02082.

## Methionine degradation (module M00035, partly present)
Step 1: L-Methionine <=> S-Adenosyl-L-methionine. Orthophosphate + Diphosphate + S-Adenosyl-L-methionine <=> ATP + L-Methionine + H2O (R00177, EC 2.5.1.6). Catalysed by S-adenosylmethionine synthetase: CPTC_01686.
Step 2: S-Adenosyl-L-methionine <=> S-Adenosyl-L-homocysteine. Reaction R04858. No gene is listed for this step.
Step 3: S-Adenosyl-L-homocysteine <=> L-Homocysteine. S-Adenosyl-L-homocysteine + H2O <=> Adenosine + L-Homocysteine (R00192, EC 3.13.2.1). Catalysed by adenosylhomocysteinase: CPTC_00130.
Step 4: L-Serine + L-Homocysteine <=> L-Cystathionine. L-Serine + L-Homocysteine <=> L-Cystathionine + H2O (R01290, EC 4.2.1.22). Catalysed by cystathionine beta-synthase: CPTC_01160.

## Pyrimidine ribonucleotide biosynthesis, UMP => UDP/UTP,CDP/CTP (module M00052, partly present)
Step 1: UMP <=> UDP. ATP + UMP <=> ADP + UDP (R00158, EC 2.7.4.22). Catalysed by uridylate kinase: CPTC_01885.
Step 2: UDP <=> UTP. ATP + UDP <=> ADP + UTP (R00156, EC 2.7.4.6). Catalysed by nucleoside-diphosphate kinase: CPTC_02184.
Step 3: UTP <=> CTP. Reaction R00571 or R00573. No gene is listed for this step.
Step 4: CTP <=> CDP. ATP + CDP <=> ADP + CTP (R00570, EC 2.7.4.6). Catalysed by nucleoside-diphosphate kinase: CPTC_02184.

## Pantothenate biosynthesis, valine/L-aspartate => pantothenate (module M00119, partly present)
Step 1: L-Valine <=> 3-Methyl-2-oxobutanoic acid. Reaction R01214 (CPTC_02015), as in step 5 of module M00019.
Step 2: 3-Methyl-2-oxobutanoic acid <=> 2-Dehydropantoate. Reaction R01226. No gene is listed for this step.
Step 3: 2-Dehydropantoate <=> (R)-Pantoate. (R)-Pantoate + NADP+ <=> 2-Dehydropantoate + NADPH + H+ (R02472, EC 1.1.1.169). Catalysed by 2-dehydropantoate 2-reductase: CPTC_01298.
Step 4: New starting compound: L-Aspartate <=> beta-Alanine. Reaction R00489. No gene is listed for this step.
Step 5: (R)-Pantoate + beta-Alanine <=> Pantothenate. ATP + (R)-Pantoate + beta-Alanine <=> AMP + Diphosphate + Pantothenate (R02473, EC 6.3.2.1). Catalysed by pantoate--beta-alanine ligase: CPTC_01033.

## Isoleucine biosynthesis, pyruvate => 2-oxobutanoate (module M00535, partly present)
Step 1: Pyruvate <=> (R)-2-Methylmalate. Reaction R07399. No gene is listed for this step.
Step 2: (R)-2-Methylmalate <=> 2-Methylmaleate. (R)-2-Methylmalate <=> 2-Methylmaleate + H2O (R03896, EC 4.2.1.35). Catalysed by 3-isopropylmalate/(R)-2-methylmalate dehydratase large subunit: CPTC_01466; 3-isopropylmalate/(R)-2-methylmalate dehydratase small subunit: CPTC_01467.
Step 3: 2-Methylmaleate <=> D-erythro-3-Methylmalate. 2-Methylmaleate + H2O <=> D-erythro-3-Methylmalate (R03898, EC 4.2.1.35). Catalysed by 3-isopropylmalate/(R)-2-methylmalate dehydratase large subunit: CPTC_01466; 3-isopropylmalate/(R)-2-methylmalate dehydratase small subunit: CPTC_01467.
Step 4: D-erythro-3-Methylmalate <=> 2-Oxobutanoate. 2-Oxobutanoate + CO2 + NADH + H+ <=> D-erythro-3-Methylmalate + NAD+ (R00994, EC 1.1.1.85). Catalysed by 3-isopropylmalate dehydrogenase: CPTC_01452.

## Trehalose biosynthesis, D-glucose-1P => trehalose (module M00565, partly present)
Step 1: D-Glucose 1-phosphate <=> ADP-glucose. ATP + D-Glucose 1-phosphate <=> Diphosphate + ADP-glucose (R00948, EC 2.7.7.27). Catalysed by glucose-1-phosphate adenylyltransferase: CPTC_01334.
Step 2: ADP-glucose <=> Amylose. Reaction R02421. No gene is listed for this step.
Step 3: Amylose <=> Starch (R02110, EC 2.4.1.18). Catalysed by 1,4-alpha-glucan branching enzyme: CPTC_01403.
Step 4: Starch <=> Maltodextrin. Starch + n H2O <=> (n+1) Maltodextrin (R11261, EC 3.2.1.68). Catalysed by isoamylase: CPTC_01946.
Step 5: Maltodextrin <=> 1-alpha-D-[(1->4)-alpha-D-Glucosyl](n-1)-alpha-D-glucopyranoside. Reaction R01824. No gene is listed for this step.
Step 6: 1-alpha-D-[(1->4)-alpha-D-Glucosyl](n-1)-alpha-D-glucopyranoside <=> alpha,alpha-Trehalose. Reaction R11256. No gene is listed for this step.

## Guanine ribonucleotide degradation, GMP => Urate (module M00959, partly present)
Step 1: GMP <=> Guanosine. GMP + H2O <=> Guanosine + Orthophosphate (R01227, EC 3.1.3.5). Catalysed by 5'-nucleotidase: CPTC_02091.
Step 2: Guanosine <=> Guanine. Guanosine + Orthophosphate <=> Guanine + alpha-D-Ribose 1-phosphate (R02147, EC 2.4.2.1). Catalysed by purine-nucleoside phosphorylase: CPTC_00504; purine-nucleoside/S-methyl-5'-thioadenosine phosphorylase / adenosine deaminase: CPTC_01969.
Step 3: Guanine <=> Xanthine. Reaction R01676. No gene is listed for this step.
Step 4: Xanthine <=> Urate. Reaction R02103 or R02107. No gene is listed for this step.

## Further reactions
  Acetyl-CoA <=> Malonyl-CoA. ATP + Acetyl-CoA + HCO3- <=> ADP + Orthophosphate + Malonyl-CoA (R00742, EC 6.4.1.2). Catalysed by acetyl-CoA/propionyl-CoA/long-chain acyl-CoA carboxylase, biotin carboxylase, biotin carboxyl carrier protein: CPTC_00170.
  Propenoyl-CoA <=> Propanoyl-CoA. Propanoyl-CoA + NADP+ <=> Propenoyl-CoA + NADPH + H+ (R00919, EC 1.3.1.-). Catalysed by acrylyl-CoA reductase (NADPH): CPTC_02229.
  (3S)-Citramalyl-CoA <=> Acetyl-CoA + Pyruvate (R00237, EC 4.1.3.25). Catalysed by (S)-citramalyl-CoA lyase: CPTC_01723.
  (2S)-Ethylmalonyl-CoA <=> (2R)-Ethylmalonyl-CoA (R09979, EC 5.1.99.1). Catalysed by methylmalonyl-CoA/ethylmalonyl-CoA epimerase: CPTC_01400.
  2-Oxoglutarate <=> L-Glutamate. L-Glutamate + NADP+ + H2O <=> 2-Oxoglutarate + Ammonia + NADPH + H+ (R00248, EC 1.4.1.4). Catalysed by glutamate dehydrogenase (NADP+): CPTC_01919.
  D-Erythrose 4-phosphate + Glycerone phosphate <=> Sedoheptulose 1,7-bisphosphate. Sedoheptulose 1,7-bisphosphate <=> Glycerone phosphate + D-Erythrose 4-phosphate (R01829, EC 4.1.2.13). Catalysed by fructose-bisphosphate aldolase, class II: CPTC_00954.
  5'-Methylthioadenosine <=> S-Methyl-5-thio-D-ribose 1-phosphate. 5'-Methylthioadenosine + Orthophosphate <=> Adenine + S-Methyl-5-thio-D-ribose 1-phosphate (R01402, EC 2.4.2.28). Catalysed by purine-nucleoside/S-methyl-5'-thioadenosine phosphorylase / adenosine deaminase: CPTC_01969.
  Cobalt-sirohydrochlorin <=> Cobalt-factor III. Cobalt-sirohydrochlorin + S-Adenosyl-L-methionine <=> Cobalt-factor III + S-Adenosyl-L-homocysteine (R05808, EC 2.1.1.151). Catalysed by precorrin-2 C20-methyltransferase / precorrin-3B C17-methyltransferase: CPTC_01583.
  Cobalt-precorrin 4 <=> Cobalt-precorrin 5A. Cobalt-precorrin 4 + S-Adenosyl-L-methionine <=> Cobalt-precorrin 5A + S-Adenosyl-L-homocysteine (R05810, EC 2.1.1.271). Catalysed by precorrin-4/cobalt-precorrin-4 C11-methyltransferase: CPTC_01585.
  Cobalt-precorrin 6 <=> Cobalt-dihydro-precorrin 6. Cobalt-precorrin 6 + NADH + H+ <=> Cobalt-dihydro-precorrin 6 + NAD+ (R05812, EC 1.3.1.106). Catalysed by precorrin-6A/cobalt-precorrin-6A reductase: CPTC_01584.
  Cobalt-dihydro-precorrin 6 <=> Cobalt-precorrin 7. Cobalt-dihydro-precorrin 6 + S-Adenosyl-L-methionine <=> Cobalt-precorrin 7 + S-Adenosyl-L-homocysteine + CO2 (R07774, EC 2.1.1.196). Catalysed by precorrin-6B C5,15-methyltransferase / cobalt-precorrin-6B C5,C15-methyltransferase: CPTC_01586.
  Cobalt-precorrin 7 <=> Cobalt-precorrin 8. Cobalt-precorrin 7 + S-Adenosyl-L-methionine <=> Cobalt-precorrin 8 + S-Adenosyl-L-homocysteine (R07775, EC 2.1.1.289). Catalysed by precorrin-6B C5,15-methyltransferase / cobalt-precorrin-6B C5,C15-methyltransferase: CPTC_01586.
  Cobalt-precorrin 8 <=> Cobyrinate (R05814, EC 5.4.99.60). Catalysed by precorrin-8X/cobalt-precorrin-8 methylmutase: CPTC_01582.
  Cobyrinate <=> Cob(II)yrinate a,c diamide. Cobyrinate + 2 L-Glutamine + 2 ATP + 2 H2O <=> Cob(II)yrinate a,c diamide + 2 L-Glutamate + 2 ADP + 2 Orthophosphate (R05815, EC 6.3.5.11). Catalysed by cobyrinic acid a,c-diamide synthase: CPTC_01862.
  Geranylgeranyl diphosphate <=> Prephytoene diphosphate. 2 Geranylgeranyl diphosphate <=> Diphosphate + Prephytoene diphosphate (R02065, EC 2.5.1.32). Catalysed by 15-cis-phytoene synthase: CPTC_00709.
  Prephytoene diphosphate <=> 15-cis-Phytoene. Prephytoene diphosphate <=> Diphosphate + 15-cis-Phytoene (R04218, EC 2.5.1.32). Catalysed by 15-cis-phytoene synthase: CPTC_00709.
  Dolichyl phosphate D-mannose + [Protein]-L-serine <=> (Man)1 (Ser/Thr)1. Dolichyl phosphate D-mannose + [Protein]-L-serine <=> Dolichyl phosphate + G13027 (R07620, EC 2.4.1.109). Catalysed by dolichyl-phosphate-mannose-protein mannosyltransferase: CPTC_01215.
  5-Oxopentanoate <=> Glutarate. 5-Oxopentanoate + NAD+ + H2O <=> Glutarate + NADH + H+ (R02401, EC 1.2.1.20). Catalysed by succinate-semialdehyde dehydrogenase / glutarate-semialdehyde dehydrogenase: CPTC_00871, CPTC_01182.
  D-Glycerate <=> 2-Phospho-D-glycerate. D-Glycerate + ATP <=> 2-Phospho-D-glycerate + ADP (R08572, EC 2.7.1.165). Catalysed by glycerate 2-kinase: CPTC_01920.
  2-Phosphoglycolate <=> Glycolate. 2-Phosphoglycolate + H2O <=> Glycolate + Orthophosphate (R01334, EC 3.1.3.18). Catalysed by phosphoglycolate phosphatase: CPTC_02083.
  Thiamin monophosphate <=> Thiamin diphosphate. ATP + Thiamin monophosphate <=> ADP + Thiamin diphosphate (R00617, EC 2.7.4.16). Catalysed by thiamine-monophosphate kinase: CPTC_01473.
  2-Methoxy-6-all-trans-polyprenyl-1,4-benzoquinol <=> 5-Methoxy-2-methyl-3-(all-trans-polyprenyl)benzene-1,4-diol. S-Adenosyl-L-methionine + 2-Methoxy-6-all-trans-polyprenyl-1,4-benzoquinol <=> S-Adenosyl-L-homocysteine + 5-Methoxy-2-methyl-3-(all-trans-polyprenyl)benzene-1,4-diol (R09737, EC 2.1.1.201). Catalysed by demethylmenaquinone methyltransferase / 2-methoxy-6-polyprenyl-1,4-benzoquinol methylase: CPTC_00362.
  UDP-glucose <=> UDP-glucuronate. UDP-glucose + H2O + 2 NAD+ <=> UDP-glucuronate + 2 NADH + 2 H+ (R00286, EC 1.1.1.22). Catalysed by UDPglucose 6-dehydrogenase: CPTC_00874.
  Nicotinate D-ribonucleotide <=> Deamino-NAD+. ATP + Nicotinate D-ribonucleotide <=> Diphosphate + Deamino-NAD+ (R03005, EC 2.7.7.18). Catalysed by nicotinate-nucleotide adenylyltransferase: CPTC_02172.
